# Cardiolipin Biosynthesis CL(i-15:0/18:2(9Z,11Z)/20:0/23:0) (PW329984)

Organism: Mus musculus
Category: Metabolic
Propagated by homology from PW244140

## Summary
Cardiolipin (CL) is an important component of the inner mitochondrial membrane where it constitutes about 20% of the total lipid composition. It is essential for the optimal function of numerous enzymes that are involved in mitochondrial energy metabolism (Wikipedia). Cardiolipin biosynthesis occurs mainly in the mitochondria, but there also exists an alternative synthesis route for CDP-diacylglycerol that takes place in the endoplasmic reticulum. This second route may supplement this pathway. All membrane-localized enzymes are coloured dark green in the image. First, dihydroxyacetone phosphate (or glycerone phosphate) from glycolysis is used by the cytosolic enzyme glycerol-3-phosphate dehydrogenase [NAD(+)] to synthesize sn-glycerol 3-phosphate. Second, the mitochondrial outer membrane enzyme glycerol-3-phosphate acyltransferase esterifies an acyl-group to the sn-1 position of sn-glycerol 3-phosphate to form 1-acyl-sn-glycerol 3-phosphate (lysophosphatidic acid or LPA). Third, the enzyme 1-acyl-sn-glycerol-3-phosphate acyltransferase converts LPA into phosphatidic acid (PA or 1,2-diacyl-sn-glycerol 3-phosphate) by esterifying an acyl-group to the sn-2 position of the glycerol backbone. PA is then transferred to the inner mitochondrial membrane to continue cardiolipin synthesis. Fourth, magnesium-dependent phosphatidate cytidylyltransferase catalyzes the conversion of PA into CDP-diacylglycerol. Fifth, CDP-diacylglycerol--glycerol-3-phosphate 3-phosphatidyltransferase synthesizes phosphatidylglycerophosphate (PGP). Sixth, phosphatidylglycerophosphatase and protein-tyrosine phosphatase dephosphorylates PGP to form phosphatidylglycerol (PG). Last, cardiolipin synthase catalyzes the synthesis of cardiolipin by transferring a phosphatidyl group from a second CDP-diacylglycerol to PG. It requires a divalent metal cation cofactor.

## Reactions among these elements
1. Dihydroxyacetone phosphate + NADH => Glycerol 3-phosphate + NAD; catalyst: Glycerol-3-phosphate dehydrogenase [NAD(+)], cytoplasmic (Gpd1)
2. Isopentadecanoyl-CoA + Glycerol 3-phosphate => Coenzyme A + LysoPA(i-15:0/0:0); catalyst: Glycerol-3-phosphate acyltransferase

## Proteins
Glycerol-3-phosphate dehydrogenase [NAD(+)], cytoplasmic (Gpd1, P13707); Glycerol-3-phosphate dehydrogenase [NAD(+)], cytoplasmic (Gpd1, Q5DTS5); 1-Acyl-sn-glycerol-3-phosphate acyltransferase epsilon (Agpat5, Q9D1E8); 1-acyl-sn-glycerol-3-phosphate acyltransferase epsilon (Agpat5, Q8CGN6); Phosphatidate cytidylyltransferase 2 (Cds2, Q99L43); Phosphatidate cytidylyltransferase 2 (Cds2, Q6NSU1); CDP-diacylglycerol--glycerol-3-phosphate 3-phosphatidyltransferase, mitochondrial (Pgs1, Q8BHF7); CDP-diacylglycerol--glycerol-3-phosphate 3-phosphatidyltransferase, mitochondrial (Pgs1, Q8R4R7); Phosphatidylglycerophosphatase and protein-tyrosine phosphatase 1 (Ptpmt1, Q66GT5); Phosphatidylglycerophosphatase and protein-tyrosine phosphatase 1 (Ptpmt1, Q9D622); Glycerol-3-phosphate acyltransferase; Cardiolipin synthase

## Genes in the diagram
Gpam, Crls1

## Metabolites
(9Z,11Z)-Octadecadienoyl-CoA; CDP-DG(i-15:0/18:2(9Z,11Z)); Coenzyme A; Cytidine monophosphate; Cytidine triphosphate; Dihydroxyacetone phosphate; Glycerol 3-phosphate; Hydrogen Ion; Isopentadecanoyl-CoA; LysoPA(i-15:0/0:0); NAD; NADH; PG(16:0/16:0); Phosphate; Pyrophosphate; Water